Pathway: Nitrogen cycle - Ostreococcus lucimarinus
KEGG pathway olu01310
Organism: Ostreococcus lucimarinus (Eukaryotes > Plants > Green algae > Mamiellophyceae)
The steps and any description are KEGG's general ones. This genome's genes are matched to them by orthology.
Class: Pathway map

Assimilatory nitrate reduction, nitrate => ammonia (module M00531, complete in this genome):
(1) Nitrate => Nitrite. Nitrite + NAD+ + H2O <=> Nitrate + NADH + H+ (R00794, EC 1.7.1.1, 1.7.1.2). Catalysed by nitrate reductase (NAD(P)H): OSTLU_37938. Alternatively: Nitrite + NADP+ + H2O <=> Nitrate + NADPH + H+ (R00796, EC 1.7.1.2, 1.7.1.3). Catalysed by nitrate reductase (NAD(P)H): OSTLU_37938.
(2) Nitrite => Ammonia. Ammonia + 2 H2O + 6 Oxidized ferredoxin <=> Nitrite + 6 Reduced ferredoxin + 6 H+ (R00790, EC 1.7.7.1). Catalysed by ferredoxin-nitrite reductase: OSTLU_50765.

Modules complete in this genome:
Assimilatory nitrate reduction, nitrate => ammonia (M00531)
